Biosynthesis of type II polyketide products in Paenibacillus polymyxa (strain E681)
Subsystem of Path2Models BMID000000141863, a genome-scale metabolic model of Paenibacillus polymyxa (strain E681). It holds 1 reaction and 1 gene.
The model assigns no subsystems; reactions are grouped by the KEGG pathway of their KEGG reaction, so a group may be only a fragment of its pathway. Arrows are two-way because the pipeline did not curate directions.

- 2 H(+) + NADH(2-) + flavin mononucleotide <-> FMNH2 + NAD(+) in the intracellular. FMNH2:NAD+ oxidoreductase (EC 1.5.1.-, 1.5.1.29, 1.5.1.39, 1.5.1.41, 1.5.1.42), encoded by PPE_02074. KEGG R05705.